KBase model GCF_001078275.1: Ubiquinone and other terpenoid-quinone biosynthesis
Organism: Bordetella hinzii
15 reactions and 17 genes.
The model file names no subsystems; reactions are grouped by the subsystem or pathway that their identifiers have in BiGG, VMH, KEGG or MetaCyc, so a group may be only a fragment of its pathway.

1. L-Tyrosine:2-oxoglutarate aminotransferase, EC 2.6.1.1, 2.6.1.5, 2.6.1.57
   2-Oxoglutarate + L-Tyrosine <=> L-Glutamate + p-hydroxyphenylpyruvate  (cytosol)
   Genes: (ACR54_RS23040 and ACR54_RS02020 and ACR54_RS10400 and ACR54_RS08640 and ACR54_RS02355 and ACR54_RS10205) or (ACR54_RS15320 and ACR54_RS17055 and ACR54_RS22275)

2. 4-Hydroxyphenylpyruvate:oxygen oxidoreductase (hydroxylating,decarboxylating), EC 1.13.11.27
   O2 + p-hydroxyphenylpyruvate <=> CO2 + Homogentisate  (cytosol)
   Genes: ACR54_RS19655

3. chorismate pyruvate-lyase (4-hydroxybenzoate-forming), EC 4.1.3.40
   Chorismate => Pyruvate + 4-Hydroxybenzoate  (cytosol)
   Genes: ACR54_RS13540

4. solanesyl-diphosphate:4-hydroxybenzoate nonaprenyltransferase, EC 2.5.1.39
   4-Hydroxybenzoate + Solanesyl diphosphate <=> PPi + H+ + Nonaprenyl-4-hydroxybenzoate  (cytosol)
   Genes: ACR54_RS00620

5. all-trans-octaprenyl-diphosphate:4-hydroxybenzoate 3-octaprenyltransferase, EC 2.5.1.-, 2.5.1.39
   4-Hydroxybenzoate + Farnesylfarnesylgeraniol => PPi + H+ + 3-Octaprenyl-4-hydroxybenzoate  (cytosol)
   Genes: ACR54_RS00620

6. 3-octaprenyl-4-hydroxybenzoate carboxy-lyase, EC 4.1.1.-
   H+ + 3-Octaprenyl-4-hydroxybenzoate => CO2 + 2-Octaprenylphenol  (cytosol)
   Genes: ACR54_RS07390 or ACR54_RS01760

7. rxn03394, EC 1.14.13.-
   NADPH + O2 + H+ + 2-Octaprenylphenol => H2O + NADP + 2-Octaprenyl-6-hydroxyphenol  (cytosol)
   Genes: ACR54_RS20830

8. S-adenosyl-L-methionine:3-(all-trans-octaprenyl)benzene-1,2-diol 2-O-methyltransferase, EC 2.1.1.222
   S-Adenosyl-L-methionine + 2-Octaprenyl-6-hydroxyphenol <=> S-Adenosyl-homocysteine + H+ + 2-Octaprenyl-6-methoxyphenol  (cytosol)
   Genes: ACR54_RS15345

9. 3-demethylubiquinone-9 3-o-methyltransferase, EC 2.1.1.64
   S-Adenosyl-L-methionine + 2-Octaprenyl-3-methyl-5-hydroxy-6-methoxy-1,4-benzoquinone <=> S-Adenosyl-homocysteine + H+ + Ubiquinone-8  (cytosol)
   Genes: ACR54_RS15345

10. rxn03397_c0, EC 2.1.1.201
   S-Adenosyl-L-methionine + 2-Octaprenyl-6-methoxy-1,4-benzoquinone => S-Adenosyl-homocysteine + H+ + 2-Octaprenyl-3-methyl-6-methoxy-1,4-benzoquinone  (cytosol)

11. 2-Octaprenyl-3-methyl-6-methoxy-1,4-benzoquinone ,NADPH2:oxygen oxidoreductase, EC 1.14.13.-
   NADPH + O2 + H+ + 2-Octaprenyl-3-methyl-6-methoxy-1,4-benzoquinone => H2O + NADP + 2-Octaprenyl-3-methyl-5-hydroxy-6-methoxy-1,4-benzoquinone  (cytosol)
   Genes: ACR54_RS21525

12. Chorismate hydroxymutase, EC 5.4.4.2, 5.4.99.6
   Chorismate => Isochorismate  (cytosol)

13. (1R,6R)-6-hydroxy-2-succinylcyclohexa-2,4-diene-1-carboxylate hydrolyase (2-succinylbenzoate-forming), EC 4.2.1.113
   SHCHC => H2O + Succinylbenzoate  (cytosol)

14. O-Succinylbenzoate:CoA ligase (AMP-forming), EC 6.2.1.26
   ATP + CoA + Succinylbenzoate => PPi + AMP + H+ + Succinylbenzoyl-CoA  (cytosol)

15. O-Succinylbenzoyl-CoA 1,4-dihydroxy-2-naphthoate-lyase, EC 4.1.3.36
   Succinylbenzoyl-CoA => CoA + 1-4-Dihydroxy-2-naphthoate  (cytosol)

Genes: ACR54_RS15345, ACR54_RS00620, ACR54_RS23040, ACR54_RS02020, ACR54_RS10400, ACR54_RS08640, ACR54_RS02355, ACR54_RS10205, ACR54_RS15320, ACR54_RS17055, ACR54_RS22275, ACR54_RS13540, ACR54_RS21525, ACR54_RS19655, ACR54_RS07390, ACR54_RS01760, ACR54_RS20830